trehalose degradation IV in an organism or community that the file does not name
Subsystem of Leptolyngbya_sp.O-77 (paromita98/RECONSTRUCTION-OF-GENOME-SCALE-METABOLIC-MODEL), a genome-scale metabolic model of an organism or community that the file does not name. It holds 3 reactions and 1 gene.

1. ATP:D-glucose 6-phosphotransferase (rxn00216_c0), EC 2.7.1.1, 2.7.1.2
   D-Glucose + ATP → H+ + ADP + D-glucose-6-phosphate  (cytosol)
   Genes: NZ_AP017367_1_584197_585234

2. ATP:beta-D-glucose 6-phosphotransferase (rxn01169_c0), EC 2.7.1.1, 2.7.1.2
   beta-D-Glucose + ATP → H+ + ADP + beta-D-Glucose 6-phosphate  (cytosol)
   Genes: NZ_AP017367_1_584197_585234

3. ATP:alpha-D-glucose 6-phosphotransferase (rxn15249_c0), EC 2.7.1.1, 2.7.1.2
   ATP + ALPHA-D-GLUCOSE → H+ + ADP + 6-O-phosphonato-alpha-D-glucopyranose  (cytosol)
   Genes: NZ_AP017367_1_584197_585234